A KEGG organism pathway
Organism: Mycobacterium branderi (Prokaryotes > Bacteria > Actinomycetota > Mycobacterium) (part 8 of 9)
The steps and any description are KEGG's general ones. This genome's genes are matched to them by orthology.

Further reactions:
- Sucrose <=> D-Glucose + D-Fructose. Sucrose + H2O <=> D-Fructose + D-Glucose (R00801, EC 3.2.1.20). Catalysed by alpha-glucosidase: aglA (MBRA_33330).
- alpha,alpha-Trehalose <=> D-Glucose. alpha,alpha-Trehalose + H2O <=> 2 D-Glucose (R00010, EC 3.2.1.28). Catalysed by alpha,alpha-trehalase: MBRA_29690; alpha,alpha-trehalase: MBRA_34130, MBRA_42500.
- UDP-glucose <=> alpha,alpha'-Trehalose 6-phosphate. UDP-glucose + alpha-D-Glucose 6-phosphate <=> UDP + alpha,alpha'-Trehalose 6-phosphate (R02737, EC 2.4.1.15). Catalysed by trehalose 6-phosphate synthase: otsA (MBRA_20920).
- alpha,alpha'-Trehalose 6-phosphate <=> alpha,alpha-Trehalose. alpha,alpha'-Trehalose 6-phosphate + H2O <=> alpha,alpha-Trehalose + Orthophosphate (R02778, EC 3.1.3.12). Catalysed by trehalose 6-phosphate phosphatase: otsB (MBRA_04830).
- Cellobiose <=> D-Glucose. Cellobiose + H2O <=> 2 D-Glucose (R00306, EC 3.2.1.21). Catalysed by beta-glucosidase: bglS.
- Cellulose <=> Cellodextrin. Cellulose + H2O <=> Cellulose + Cellodextrin (R11307, EC 3.2.1.4). Catalysed by endoglucanase: celA1 (MBRA_15380).
- Cellodextrin <=> Cellobiose. Cellodextrin + (n-2) H2O <=> (n-2) D-Glucose + Cellobiose (R02887, EC 3.2.1.21). Catalysed by beta-glucosidase: bglS.
- Cellodextrin <=> Cellobiose (R11308, EC 3.2.1.4). Catalysed by endoglucanase: celA1.
- beta-D-Glucoside <=> D-Glucose. beta-D-Glucoside + H2O <=> D-Glucose + ROH (R03527, EC 3.2.1.21). Catalysed by beta-glucosidase: bglS.
- D-Glucuronolactone <=> D-Glucarate. D-Glucuronolactone + NAD+ + 2 H2O <=> D-Glucarate + NADH + H+ (R02957, EC 1.2.1.3). Catalysed by aldehyde dehydrogenase (NAD+): MBRA_12920, MBRA_14200, MBRA_14700, MBRA_15520, aldA, MBRA_31390, MBRA_32880, MBRA_50400, MBRA_51760, MBRA_55620, MBRA_56760.
- O-Succinyl-L-homoserine <=> 2-Oxobutanoate. O-Succinyl-L-homoserine + H2O <=> 2-Oxobutanoate + Succinate + Ammonia (R00999, EC 2.5.1.48). Catalysed by cystathionine gamma-synthase: metB.
- O-Succinyl-L-homoserine <=> L-Homocysteine. O-Succinyl-L-homoserine + Hydrogen sulfide <=> L-Homocysteine + Succinate (R01288, EC 2.5.1.48, 2.5.1.-). Catalysed by cystathionine gamma-synthase: metB; O-succinylhomoserine sulfhydrylase: metZ (MBRA_10990).
- Indole-3-acetaldehyde <=> Indole-3-acetate. Indole-3-acetaldehyde + NAD+ + H2O <=> Indole-3-acetate + NADH + H+ (R02678, EC 1.2.1.3). Catalysed by aldehyde dehydrogenase (NAD+): MBRA_12920, MBRA_14200, MBRA_14700, MBRA_15520, aldA, MBRA_31390, MBRA_32880, MBRA_50400, MBRA_51760, MBRA_55620, MBRA_56760.
- (Indol-3-yl)acetamide <=> Indole-3-acetate. (Indol-3-yl)acetamide + H2O <=> Indole-3-acetate + Ammonia (R03096, EC 3.5.1.4). Catalysed by amidase: MBRA_02080, amiB2, amiA2, amiC.
- 3,4-Dihydroxyphenylacetaldehyde <=> 3,4-Dihydroxyphenylacetate. 3,4-Dihydroxyphenylacetaldehyde + NAD+ + H2O <=> 3,4-Dihydroxyphenylacetate + NADH + H+ (R03300, EC 1.2.1.39). Catalysed by phenylacetaldehyde dehydrogenase: dhaS, MBRA_38080.
- 3-Hydroxyanthranilate <=> Cinnavalininate. 2 3-Hydroxyanthranilate + 4 Oxygen <=> Cinnavalininate + 2 Superoxide + 2 Hydrogen peroxide + 2 H+ (R02670, EC 1.11.1.21, 1.11.1.6). Catalysed by catalase: MBRA_04110, katA_1 (MBRA_12370), katA_2 (MBRA_12380); catalase-peroxidase: katG2.
- Nicotinate D-ribonucleotide <=> Nicotinate. Nicotinate D-ribonucleotide + Diphosphate + ADP + Orthophosphate <=> Nicotinate + 5-Phospho-alpha-D-ribose 1-diphosphate + ATP + H2O + H+ (R01724, EC 6.3.4.21). Catalysed by nicotinate phosphoribosyltransferase: pncb2 (MBRA_29640), pncB1 (MBRA_31130).
- Nicotinate <=> Nicotinamide. Nicotinamide + H2O <=> Nicotinate + Ammonia (R01268, EC 3.5.1.19). Catalysed by nicotinamidase/pyrazinamidase: pncA (MBRA_37690).
- Nicotinate D-ribonucleotide <=> Deamino-NAD+. Deamino-NAD+ + H2O <=> AMP + Nicotinate D-ribonucleotide (R03004, EC 3.6.1.22, 3.6.1.9). Catalysed by NAD+ diphosphatase: nudC (MBRA_02740); nucleoside triphosphate diphosphatase: mazG.
- Nicotinate D-ribonucleoside <=> Nicotinate. Nicotinate D-ribonucleoside + Orthophosphate <=> Nicotinate + alpha-D-Ribose 1-phosphate + H+ (R02295, EC 2.4.2.1). Catalysed by purine-nucleoside phosphorylase: punA.
- NAD+ <=> NADP+. ATP + NAD+ <=> ADP + NADP+ (R00104, EC 2.7.1.23). Catalysed by NAD+ kinase: nadK (MBRA_40580).
- NAD+ <=> NADP+. NADPH + NAD+ <=> NADP+ + NADH (R00112, EC 1.6.1.1). Catalysed by NAD(P) transhydrogenase: sthA (MBRA_45320).
- NAD+ <=> Nicotinamide. NAD+ + Histone N6-acetyl-L-lysine + H2O <=> Nicotinamide + Histone-L-lysine + O-Acetyl-ADP-ribose + H+ (R10633, EC 2.3.1.286). Catalysed by NAD-dependent protein deacetylase/lipoamidase: cobB_1 (MBRA_28060).
- NAD+ <=> Nicotinamide. NAD+ + Protein N6-acetyl-L-lysine + H2O <=> Nicotinamide + Protein lysine + O-Acetyl-ADP-ribose + H+ (R10634, EC 2.3.1.286). Catalysed by NAD-dependent protein deacetylase/lipoamidase: cobB_1.
- NAD+ <=> NADP+. NADPH + NAD+ + H+ <=> NADP+ + NADH + H+ (R13176, EC 7.1.1.1). Catalysed by proton-translocating NAD(P)+ transhydrogenase subunit alpha: pntAb (MBRA_14120), pntAa (MBRA_14130); proton-translocating NAD(P)+ transhydrogenase subunit beta: pntB (MBRA_14110).
- dGDP <=> dGTP. dGTP + Pyruvate <=> dGDP + Phosphoenolpyruvate (R01858, EC 2.7.1.40). Catalysed by pyruvate kinase: pykA.
- dGDP <=> dGMP. ATP + dGMP <=> ADP + dGDP (R02090, EC 2.7.4.8). Catalysed by guanylate kinase: gmk.
- dCDP <=> dCMP. ATP + dCMP <=> ADP + dCDP (R01665, EC 2.7.4.25). Catalysed by CMP/dCMP kinase: cmk.
- Links Enzyme N6-(lipoyl)lysine + 4-Methyl-2-oxopentanoate and [Dihydrolipoyllysine-residue (2-methylpropanoyl)transferase] S-(3-methylbutanoyl)dihydrolipoyllysine. 4-Methyl-2-oxopentanoate + Enzyme N6-(lipoyl)lysine <=> [Dihydrolipoyllysine-residue (2-methylpropanoyl)transferase] S-(3-methylbutanoyl)dihydrolipoyllysine + CO2 (R01702, EC 1.2.4.4). Catalysed by 2-oxoisovalerate dehydrogenase E1 component subunit alpha: bkdA; 2-oxoisovalerate dehydrogenase E1 component subunit beta: bkdB.
- L-Alanine <=> Pyruvate. L-Alanine + NAD+ + H2O <=> Pyruvate + Ammonia + NADH + H+ (R00396, EC 1.4.1.1). Catalysed by alanine dehydrogenase: ald (MBRA_46030), MBRA_54330.
- L-Alanine <=> D-Alanine (R00401, EC 5.1.1.1). Catalysed by alanine racemase: alr (MBRA_05250).
- 2,3-Dihydroxytoluene <=> 2-Hydroxy-6-keto-2,4-heptadienoate. 2,3-Dihydroxytoluene + Oxygen <=> 2-Hydroxy-6-keto-2,4-heptadienoate (R04089, EC 1.13.11.2). Catalysed by catechol 2,3-dioxygenase: MBRA_02300.
- Formate <=> Oxalate. Oxalate <=> Formate + CO2 (R00522, EC 4.1.1.2). Catalysed by oxalate decarboxylase: MBRA_44850.
- L-Citrulline <=> L-Arginine. L-Arginine + H2O <=> L-Citrulline + Ammonia (R00552, EC 3.5.3.6). Catalysed by arginine deiminase: arcA (MBRA_25900).
- 4-Guanidinobutanamide <=> 4-Guanidinobutanoate. 4-Guanidinobutanamide + H2O <=> 4-Guanidinobutanoate + Ammonia (R03180, EC 3.5.1.4). Catalysed by amidase: MBRA_02080, amiB2, amiA2, amiC.
- Indole <=> L-Tryptophan. L-Serine + Indole <=> L-Tryptophan + H2O (R00674, EC 4.2.1.20). Catalysed by tryptophan synthase alpha chain: trpA; tryptophan synthase beta chain: trpB.
- Pyridoxal phosphate <=> Pyridoxamine phosphate. Pyridoxamine phosphate + H2O + Oxygen <=> Pyridoxal phosphate + Ammonia + Hydrogen peroxide (R00277, EC 1.4.3.5). Catalysed by pyridoxamine 5'-phosphate oxidase: pdxH.
- D-Gluconic acid <=> 6-Phospho-D-gluconate. ATP + D-Gluconic acid <=> ADP + 6-Phospho-D-gluconate (R01737, EC 2.7.1.12). Catalysed by gluconokinase: aroK_1 (MBRA_37590).
- O-Phospho-L-serine <=> L-Cysteine. O-Phospho-L-serine + Hydrogen sulfide <=> L-Cysteine + Orthophosphate (R07274, EC 2.5.1.47). Catalysed by cysteine synthase: MBRA_18580.
- Thiamine <=> 5-(2-Hydroxyethyl)-4-methylthiazole + 4-Amino-5-hydroxymethyl-2-methylpyrimidine. Thiamine + H2O <=> 4-Amino-5-hydroxymethyl-2-methylpyrimidine + 5-(2-Hydroxyethyl)-4-methylthiazole + H+ (R02133, EC 3.5.99.2). Catalysed by thiaminase (transcriptional activator TenA): MBRA_38110.
- 4-Amino-5-aminomethyl-2-methylpyrimidine <=> 4-Amino-5-hydroxymethyl-2-methylpyrimidine. 4-Amino-5-aminomethyl-2-methylpyrimidine + H2O <=> 4-Amino-5-hydroxymethyl-2-methylpyrimidine + Ammonia (R09993, EC 3.5.99.2). Catalysed by thiaminase (transcriptional activator TenA): MBRA_38110.
- Tryptamine <=> Indole-3-acetaldehyde. Tryptamine + H2O + Oxygen <=> Indole-3-acetaldehyde + Ammonia + Hydrogen peroxide (R02173, EC 1.4.3.4). Catalysed by monoamine oxidase: aofH_1, aofH_2.
- Androstenedione <=> Androsta-1,4-diene-3,17-dione. Androstenedione + Acceptor <=> Androsta-1,4-diene-3,17-dione + Reduced acceptor (R09884, EC 1.3.99.4). Catalysed by 3-oxosteroid 1-dehydrogenase: kstD (MBRA_20360), MBRA_21000, MBRA_23080.
- Androsta-1,4-diene-3,17-dione <=> 9alpha-Hydroxyandrosta-1,4-diene-3,17-dione. Androsta-1,4-diene-3,17-dione + 2 Reduced ferredoxin + 2 H+ + Oxygen <=> 9alpha-Hydroxyandrosta-1,4-diene-3,17-dione + 2 Oxidized ferredoxin + H2O (R09860, EC 1.14.15.30). Catalysed by 3-ketosteroid 9alpha-monooxygenase subunit A: kshA (MBRA_20460), MBRA_33050, MBRA_50470; 3-ketosteroid 9alpha-monooxygenase subunit B: hmp (MBRA_19980), MBRA_22880.
- 3-Hydroxy-9,10-secoandrosta-1,3,5(10)-triene-9,17-dione <=> 3,4-Dihydroxy-9,10-secoandrosta-1,3,5(10)-triene-9,17-dione. 3-Hydroxy-9,10-secoandrosta-1,3,5(10)-triene-9,17-dione + Reduced FMN + Oxygen <=> 3,4-Dihydroxy-9,10-secoandrosta-1,3,5(10)-triene-9,17-dione + FMN + H2O (R09819, EC 1.14.14.12). Catalysed by 3-hydroxy-9,10-secoandrosta-1,3,5(10)-triene-9,17-dione monooxygenase: MBRA_19990, MBRA_21130, MBRA_21210, MBRA_21220, MBRA_43340; 3-hydroxy-9,10-secoandrosta-1,3,5(10)-triene-9,17-dione monooxygenase reductase component: MBRA_20020.
- 3,4-Dihydroxy-9,10-secoandrosta-1,3,5(10)-triene-9,17-dione <=> 3-Hydroxy-5,9,17-trioxo-4,5:9,10-disecoandrosta-1(10),2-dien-4-oate. 3,4-Dihydroxy-9,10-secoandrosta-1,3,5(10)-triene-9,17-dione + Oxygen <=> 3-Hydroxy-5,9,17-trioxo-4,5:9,10-disecoandrosta-1(10),2-dien-4-oate (R04597, EC 1.13.11.25). Catalysed by 3,4-dihydroxy-9,10-secoandrosta-1,3,5(10)-triene-9,17-dione 4,5-dioxygenase: hsaC (MBRA_20010), MBRA_21120.
- 3-Hydroxy-5,9,17-trioxo-4,5:9,10-disecoandrosta-1(10),2-dien-4-oate <=> 3-[(3aS,4S,7aS)-7a-Methyl-1,5-dioxo-octahydro-1H-inden-4-yl]propanoate. 3-Hydroxy-5,9,17-trioxo-4,5:9,10-disecoandrosta-1(10),2-dien-4-oate + H2O <=> 3-[(3aS,4S,7aS)-7a-Methyl-1,5-dioxo-octahydro-1H-inden-4-yl]propanoate + (2Z,4Z)-2-Hydroxyhexa-2,4-dienoate (R09883, EC 3.7.1.17). Catalysed by 4,5:9,10-diseco-3-hydroxy-5,9,17-trioxoandrosta-1(10),2-diene-4-oate hydrolase: MBRA_01310, hsaD (MBRA_20000).
- 3-[(3aS,4S,7aS)-7a-Methyl-1,5-dioxo-octahydro-1H-inden-4-yl]propanoate <=> 3-[(3aS,4S,7aS)-7a-Methyl-1,5-dioxo-octahydro-1H-inden-4-yl]propanoyl-CoA. ATP + 3-[(3aS,4S,7aS)-7a-Methyl-1,5-dioxo-octahydro-1H-inden-4-yl]propanoate + CoA <=> AMP + Diphosphate + 3-[(3aS,4S,7aS)-7a-Methyl-1,5-dioxo-octahydro-1H-inden-4-yl]propanoyl-CoA (R10769, EC 6.2.1.41). Catalysed by HIP---CoA ligase: fadD3 (MBRA_20090), MBRA_24120, MBRA_50720.
- Thymine <=> Thymidine. Thymidine + Orthophosphate <=> Thymine + 2-Deoxy-D-ribose 1-phosphate (R01570, EC 2.4.2.4). Catalysed by thymidine phosphorylase: deoA (MBRA_04350).
- dTTP <=> dTMP. dTTP + H2O <=> dTMP + Diphosphate (R11323, EC 3.6.1.9, 3.6.1.-). Catalysed by nucleoside triphosphate diphosphatase: mazG; nucleoside triphosphate pyrophosphatase: MBRA_03920.
- 7,8-Diaminononanoate <=> 8-Amino-7-(carboxyamino)nonanoate. 7,8-Diaminononanoate + CO2 <=> 8-Amino-7-(carboxyamino)nonanoate (R12933, EC 6.3.3.3). Catalysed by dethiobiotin synthetase: bioD.
- Pimeloyl-CoA <=> 6-Carboxyhex-2-enoyl-CoA. Pimeloyl-CoA + NAD+ <=> 6-Carboxyhex-2-enoyl-CoA + NADH + H+ (R05311, EC 1.3.1.62). Catalysed by pimeloyl-CoA dehydrogenase large subunit: MBRA_34030; pimeloyl-CoA dehydrogenase small subunit: MBRA_34020.
- 3-Hydroxypimeloyl-CoA <=> 3-Oxopimeloyl-CoA. 3-Hydroxypimeloyl-CoA + NAD+ <=> 3-Oxopimeloyl-CoA + NADH + H+ (R05305, EC 1.1.1.35). Catalysed by 3-hydroxyacyl-CoA dehydrogenase / enoyl-CoA hydratase / 3-hydroxybutyryl-CoA epimerase: fadB.
- 3-Oxopimeloyl-CoA <=> Glutaryl-CoA. 3-Oxopimeloyl-CoA + CoA <=> Glutaryl-CoA + Acetyl-CoA (R05586, EC 2.3.1.16). Catalysed by acetyl-CoA acyltransferase: atoB_1, MBRA_23600, MBRA_27900, MBRA_46240, ltp1.
- Biotin <=> Biotinyl-5'-AMP. ATP + Biotin <=> Diphosphate + Biotinyl-5'-AMP (R01074, EC 6.3.4.15). Catalysed by BirA family transcriptional regulator, biotin operon repressor / biotin---[acetyl-CoA-carboxylase] ligase: MBRA_03890.
- Biotinyl-5'-AMP <=> Holo-[carboxylase]. Biotinyl-5'-AMP + Apo-[carboxylase] <=> AMP + Holo-[carboxylase] (R05145, EC 6.3.4.15). Catalysed by BirA family transcriptional regulator, biotin operon repressor / biotin---[acetyl-CoA-carboxylase] ligase: MBRA_03890.
- HCO3- <=> CO2. HCO3- + H+ <=> CO2 + H2O (R10092, EC 4.2.1.1). Catalysed by carbonic anhydrase: mtcA2 (MBRA_19720), mtcA1 (MBRA_30680).
- ADP-glucose <=> alpha-Maltose 1-phosphate. ADP-glucose + D-Glucose 1-phosphate <=> ADP + alpha-Maltose 1-phosphate (R11530, EC 2.4.1.342). Catalysed by alpha-maltose-1-phosphate synthase: MBRA_30000.
- alpha-Maltose 1-phosphate <=> Amylose. alpha-Maltose 1-phosphate + Amylose(n) <=> Orthophosphate + Amylose(n+2) (R09994, EC 2.4.99.16). Catalysed by starch synthase (maltosyl-transferring): glgE (MBRA_31100).
- Starch <=> Dextrin. Starch <=> Dextrin + Maltose (R02112, EC 3.2.1.1, 3.2.1.133). Catalysed by cyclomaltodextrinase / maltogenic alpha-amylase / neopullulanase: MBRA_39070; maltose alpha-D-glucosyltransferase / alpha-amylase: treS (MBRA_14540).
- Cyclomaltodextrin <=> Maltodextrin. Cyclomaltodextrin + H2O <=> Maltodextrin (R03122, EC 3.2.1.54). Catalysed by cyclomaltodextrinase / maltogenic alpha-amylase / neopullulanase: MBRA_39070.
- Maltodextrin <=> Maltose. Maltodextrin + H2O <=> Maltose (R11262, EC 3.2.1.1, 3.2.1.133). Catalysed by cyclomaltodextrinase / maltogenic alpha-amylase / neopullulanase: MBRA_39070; maltose alpha-D-glucosyltransferase / alpha-amylase: treS.
- Maltose <=> D-Glucose. Maltose + H2O <=> 2 D-Glucose (R00028, EC 3.2.1.20). Catalysed by alpha-glucosidase: aglA.
- Maltose <=> alpha,alpha-Trehalose (R01557, EC 5.4.99.16). Catalysed by maltose alpha-D-glucosyltransferase / alpha-amylase: treS.
- Maltose <=> D-Glucose. Amylose + n D-Glucose <=> n Maltose (R05196, EC 2.4.1.25). Catalysed by 4-alpha-glucanotransferase: malQ.
- Maltose <=> alpha-Maltose 1-phosphate. ATP + Maltose <=> ADP + alpha-Maltose 1-phosphate (R09945, EC 2.7.1.175). Catalysed by maltokinase: mak (MBRA_14530).
- 4a-Hydroxytetrahydrobiopterin <=> Dihydrobiopterin. 4a-Hydroxytetrahydrobiopterin <=> Dihydrobiopterin + H2O (R04734, EC 4.2.1.96). Catalysed by 4a-hydroxytetrahydrobiopterin dehydratase: MBRA_28200.
- Tetrahydrobiopterin <=> 7,8-Dihydrobiopterin. Tetrahydrobiopterin + NADP+ <=> 7,8-Dihydrobiopterin + NADPH + H+ (R11765, EC 1.5.1.3). Catalysed by dihydrofolate reductase: folA.
- Naringenin <=> Naringenin 7-O-beta-D-glucoside. Naringenin 7-O-beta-D-glucoside + H2O <=> Naringenin + beta-D-Glucose (R13081, EC 3.2.1.21). Catalysed by beta-glucosidase: bglS.
- Tyramine <=> 4-Hydroxyphenylacetaldehyde. Tyramine + H2O + Oxygen <=> 4-Hydroxyphenylacetaldehyde + Ammonia + Hydrogen peroxide (R02382, EC 1.4.3.4). Catalysed by monoamine oxidase: aofH_1, aofH_2.
- Trehalose dimycolate <=> Mycolic acid. Trehalose dimycolate + H2O <=> Mycolic acid + Trehalose monomycolate (R13279). Catalysed by trehalose dimycolate hydrolase: cut3 (MBRA_05550).
- (S)-4-Hydroxymandelonitrile <=> Dhurrin. Dhurrin + H2O <=> (S)-4-Hydroxymandelonitrile + beta-D-Glucose (R10035, EC 3.2.1.21). Catalysed by beta-glucosidase: bglS.
- Reduced FMN <=> FMN. Reduced FMN + NADP+ <=> FMN + NADPH + H+ (R05706, EC 1.5.1.38). Catalysed by FMN reductase: MBRA_23120.
- Reduced FMN <=> Dimethylbenzimidazole. Reduced FMN + Oxygen <=> Dimethylbenzimidazole + D-Erythrose 4-phosphate + H2O (R09083, EC 1.13.11.79). Catalysed by 5,6-dimethylbenzimidazole synthase: MBRA_11780.
- S-(Hydroxymethyl)glutathione <=> S-Formylglutathione. S-(Hydroxymethyl)glutathione + NAD+ <=> S-Formylglutathione + NADH + H+ (R06983, EC 1.1.1.284). Catalysed by S-(hydroxymethyl)glutathione dehydrogenase / alcohol dehydrogenase: MBRA_13480, adhB, MBRA_34280.
- Molybdoenzyme molybdenum cofactor <=> Guanylyl molybdenum cofactor. Molybdoenzyme molybdenum cofactor + GTP <=> Guanylyl molybdenum cofactor + Diphosphate (R11581, EC 2.7.7.77). Catalysed by molybdenum cofactor guanylyltransferase: mobA (MBRA_33520).
- Dopamine <=> 3,4-Dihydroxyphenylacetaldehyde. Dopamine + H2O + Oxygen <=> 3,4-Dihydroxyphenylacetaldehyde + Ammonia + Hydrogen peroxide (R04300, EC 1.4.3.4). Catalysed by monoamine oxidase: aofH_1, aofH_2.
- Dopamine <=> 3-Methoxytyramine. S-Adenosyl-L-methionine + Dopamine <=> S-Adenosyl-L-homocysteine + 3-Methoxytyramine (R04301, EC 2.1.1.6). Catalysed by catechol O-methyltransferase: MBRA_40510.
- 3-Methoxytyramine <=> 3-Methoxy-4-hydroxyphenylacetaldehyde. 3-Methoxytyramine + H2O + Oxygen <=> 3-Methoxy-4-hydroxyphenylacetaldehyde + Hydrogen peroxide + Ammonia (R04890, EC 1.4.3.4). Catalysed by monoamine oxidase: aofH_1, aofH_2.
- Homovanillate <=> 3,4-Dihydroxyphenylacetate. S-Adenosyl-L-methionine + 3,4-Dihydroxyphenylacetate <=> S-Adenosyl-L-homocysteine + Homovanillate (R03304, EC 2.1.1.6). Catalysed by catechol O-methyltransferase: MBRA_40510.
- 5-Oxoproline <=> L-Glutamate. ATP + 5-Oxoproline + 2 H2O <=> ADP + Orthophosphate + L-Glutamate (R00251, EC 3.5.2.9). Catalysed by 5-oxoprolinase (ATP-hydrolysing) subunit A: MBRA_19900.
- Propanoate <=> Propanoyl-CoA. ATP + Propanoate + CoA <=> AMP + Diphosphate + Propanoyl-CoA (R00925, EC 6.2.1.1). Catalysed by acetyl-CoA synthetase: MBRA_18770, acsA.
- Propanoate <=> Propanoyl phosphate. ATP + Propanoate <=> ADP + Propanoyl phosphate (R01353, EC 2.7.2.1). Catalysed by acetate kinase: ackA.
- D-Tagatose 6-phosphate <=> D-Tagatose 1,6-bisphosphate. D-Tagatose 6-phosphate + ATP <=> D-Tagatose 1,6-bisphosphate + ADP (R03236, EC 2.7.1.11). Catalysed by 6-phosphofructokinase 2: MBRA_29600; ATP-dependent phosphofructokinase / diphosphate-dependent phosphofructokinase: pfkA.
- D-Tagatose 6-phosphate <=> D-Tagatose 1,6-bisphosphate. CTP + D-Tagatose 6-phosphate <=> CDP + D-Tagatose 1,6-bisphosphate (R03237, EC 2.7.1.11). Catalysed by 6-phosphofructokinase 2: MBRA_29600.
- D-Tagatose 6-phosphate <=> D-Tagatose 1,6-bisphosphate. UTP + D-Tagatose 6-phosphate <=> UDP + D-Tagatose 1,6-bisphosphate (R03238, EC 2.7.1.11). Catalysed by 6-phosphofructokinase 2: MBRA_29600.
- D-Tagatose 6-phosphate <=> D-Tagatose 1,6-bisphosphate. ITP + D-Tagatose 6-phosphate <=> IDP + D-Tagatose 1,6-bisphosphate (R03239, EC 2.7.1.11). Catalysed by 6-phosphofructokinase 2: MBRA_29600.
- myo-Inositol 4-phosphate <=> myo-Inositol. myo-Inositol 4-phosphate + H2O <=> myo-Inositol + Orthophosphate (R01186, EC 3.1.3.25). Catalysed by myo-inositol-1(or 4)-monophosphatase: impA, suhB.
- 4-Aminobutyraldehyde <=> 4-Aminobutanoate. 4-Aminobutyraldehyde + NADP+ + H2O <=> 4-Aminobutanoate + NADPH + H+ (R01986, EC 1.2.1.3). Catalysed by aldehyde dehydrogenase (NAD+): MBRA_12920, MBRA_14200, MBRA_14700, MBRA_15520, aldA, MBRA_31390, MBRA_32880, MBRA_50400, MBRA_51760, MBRA_55620, MBRA_56760.
- 4-Aminobutyraldehyde <=> 4-Aminobutanoate. 4-Aminobutyraldehyde + NAD+ + H2O <=> 4-Aminobutanoate + NADH + H+ (R02549, EC 1.2.1.3). Catalysed by aldehyde dehydrogenase (NAD+): MBRA_12920, MBRA_14200, MBRA_14700, MBRA_15520, aldA, MBRA_31390, MBRA_32880, MBRA_50400, MBRA_51760, MBRA_55620, MBRA_56760.
- L-Noradrenaline <=> 3,4-Dihydroxymandelaldehyde. L-Noradrenaline + H2O + Oxygen <=> 3,4-Dihydroxymandelaldehyde + Ammonia + Hydrogen peroxide (R02532, EC 1.4.3.4). Catalysed by monoamine oxidase: aofH_1, aofH_2.
- 3,4-Dihydroxymandelaldehyde <=> L-Adrenaline. L-Adrenaline + H2O + Oxygen <=> 3,4-Dihydroxymandelaldehyde + Methylamine + Hydrogen peroxide (R02919, EC 1.4.3.4). Catalysed by monoamine oxidase: aofH_1, aofH_2.
- L-Adrenaline <=> L-Metanephrine. S-Adenosyl-L-methionine + L-Adrenaline <=> S-Adenosyl-L-homocysteine + L-Metanephrine (R02920, EC 2.1.1.6). Catalysed by catechol O-methyltransferase: MBRA_40510.
- L-Metanephrine <=> 3-Methoxy-4-hydroxyphenylglycolaldehyde. L-Metanephrine + H2O + Oxygen <=> 3-Methoxy-4-hydroxyphenylglycolaldehyde + Hydrogen peroxide + Methylamine (R04894, EC 1.4.3.4). Catalysed by monoamine oxidase: aofH_1, aofH_2.
- 3,4-Dihydroxymandelaldehyde <=> 3,4-Dihydroxyphenylethyleneglycol. 3,4-Dihydroxyphenylethyleneglycol + NAD+ <=> 3,4-Dihydroxymandelaldehyde + NADH + H+ (R04880, EC 1.1.1.1). Catalysed by alcohol dehydrogenase: MBRA_42040; S-(hydroxymethyl)glutathione dehydrogenase / alcohol dehydrogenase: MBRA_13480, adhB, MBRA_34280; alcohol dehydrogenase, propanol-preferring: adhA.
- 3,4-Dihydroxyphenylethyleneglycol <=> 3-Methoxy-4-hydroxyphenylethyleneglycol. S-Adenosyl-L-methionine + 3,4-Dihydroxyphenylethyleneglycol <=> S-Adenosyl-L-homocysteine + 3-Methoxy-4-hydroxyphenylethyleneglycol (R04881, EC 2.1.1.6). Catalysed by catechol O-methyltransferase: MBRA_40510.
- 3,4-Dihydroxymandelate <=> 3-Methoxy-4-hydroxymandelate. S-Adenosyl-L-methionine + 3,4-Dihydroxymandelate <=> S-Adenosyl-L-homocysteine + 3-Methoxy-4-hydroxymandelate (R04887, EC 2.1.1.6). Catalysed by catechol O-methyltransferase: MBRA_40510.
- L-Noradrenaline <=> L-Normetanephrine. S-Adenosyl-L-methionine + L-Noradrenaline <=> S-Adenosyl-L-homocysteine + L-Normetanephrine (R02534, EC 2.1.1.6). Catalysed by catechol O-methyltransferase: MBRA_40510.
- L-Normetanephrine <=> 3-Methoxy-4-hydroxyphenylglycolaldehyde. L-Normetanephrine + H2O + Oxygen <=> 3-Methoxy-4-hydroxyphenylglycolaldehyde + Ammonia + Hydrogen peroxide (R04893, EC 1.4.3.4). Catalysed by monoamine oxidase: aofH_1, aofH_2.
- N-Methylhydantoin <=> N-Carbamoylsarcosine. ATP + N-Methylhydantoin + 2 H2O <=> ADP + Orthophosphate + N-Carbamoylsarcosine (R03187, EC 3.5.2.14). Catalysed by N-methylhydantoinase A: MBRA_58310; N-methylhydantoinase B: hyuB (MBRA_58320).
- L-Glutamate 5-semialdehyde <=> L-Glutamate. L-Glutamate 5-semialdehyde + NAD+ + H2O <=> L-Glutamate + NADH + H+ (R00245, EC 1.2.1.88). Catalysed by 1-pyrroline-5-carboxylate dehydrogenase: rocA.
- 3'-Phosphoadenylyl sulfate <=> Adenylyl sulfate. 3'-Phosphoadenylyl sulfate + H2O <=> Adenylyl sulfate + Orthophosphate (R00508, EC 3.1.3.7). Catalysed by 3'(2'), 5'-bisphosphate nucleotidase: MBRA_30710, cysQ (MBRA_36870); bifunctional oligoribonuclease and PAP phosphatase NrnA: nrnA (MBRA_46410).
- UDP-L-arabinose <=> UDP-L-arabinofuranose (R09009, EC 5.4.99.9). Catalysed by UDP-galactopyranose mutase: glf.
- sn-Glycerol 3-phosphate <=> Glycerol. sn-Glycerol 3-phosphate + H2O <=> Glycerol + Orthophosphate (R00841, EC 3.1.3.21). Catalysed by glycerol-1-phosphatase: MBRA_40610.
- sn-Glycerol 3-phosphate <=> Glycerone phosphate. sn-Glycerol 3-phosphate + NAD+ <=> Glycerone phosphate + NADH + H+ (R00842, EC 1.1.1.94). Catalysed by glycerol-3-phosphate dehydrogenase (NAD(P)+): gpsA2 (MBRA_07760), gpsA (MBRA_48320).
- sn-Glycerol 3-phosphate <=> Glycerone phosphate. sn-Glycerol 3-phosphate + NADP+ <=> Glycerone phosphate + NADPH + H+ (R00844, EC 1.1.1.94). Catalysed by glycerol-3-phosphate dehydrogenase (NAD(P)+): gpsA2, gpsA.
- sn-Glycerol 3-phosphate <=> Glycerol. ATP + Glycerol <=> ADP + sn-Glycerol 3-phosphate (R00847, EC 2.7.1.30). Catalysed by glycerol kinase: glpK (MBRA_18400).
- sn-Glycerol 3-phosphate <=> Glycerone phosphate. sn-Glycerol 3-phosphate + FAD <=> Glycerone phosphate + FADH2 (R00848, EC 1.1.5.3). Catalysed by glycerol-3-phosphate dehydrogenase: glpD2 (MBRA_04210), glpD1 (MBRA_35540).
- Acylglycerone phosphate <=> O-Alkylglycerone phosphate. Acylglycerone phosphate + Long-chain alcohol <=> O-Alkylglycerone phosphate + Long-chain acid anion (R04311, EC 2.5.1.26). Catalysed by alkyldihydroxyacetonephosphate synthase: agpS (MBRA_30400), MBRA_35520.
- 1,2-Diacyl-sn-glycerol <=> Phosphatidate. ATP + 1,2-Diacyl-sn-glycerol <=> ADP + Phosphatidate (R02240, EC 2.7.1.107). Catalysed by diacylglycerol kinase (ATP): dagK (MBRA_35510).
- N-Acetyl-D-glucosamine 6-phosphate <=> D-Glucosamine 6-phosphate. N-Acetyl-D-glucosamine 6-phosphate + H2O <=> D-Glucosamine 6-phosphate + Acetate (R02059, EC 3.5.1.25). Catalysed by N-acetylglucosamine-6-phosphate deacetylase: nagA (MBRA_04550).
- N-Acetyl-D-glucosamine 6-phosphate <=> N-Acetylmuramic acid 6-phosphate. (R)-Lactate + N-Acetyl-D-glucosamine 6-phosphate <=> N-Acetylmuramic acid 6-phosphate + H2O (R08555, EC 4.2.1.126). Catalysed by N-acetylmuramic acid 6-phosphate etherase: MBRA_07360.
- CDP-diacylglycerol <=> Phosphatidylglycerophosphate. CDP-diacylglycerol + sn-Glycerol 3-phosphate <=> CMP + Phosphatidylglycerophosphate (R01801, EC 2.7.8.5). Catalysed by CDP-diacylglycerol---glycerol-3-phosphate 3-phosphatidyltransferase: pgsA2 (MBRA_45710).
- CDP-diacylglycerol + Phosphatidylglycerol <=> Cardiolipin. Phosphatidylglycerol + CDP-diacylglycerol <=> Cardiolipin + CMP (R02030, EC 2.7.8.41). Catalysed by cardiolipin synthase (CMP-forming): MBRA_39580.
- D-Glucose 6-phosphate <=> D-Glucose. ATP + D-Glucose <=> ADP + D-Glucose 6-phosphate (R00299, EC 2.7.1.2). Catalysed by glucokinase: MBRA_06810.
- D-Glucose 6-phosphate <=> D-Fructose 6-phosphate (R00771, EC 5.3.1.9). Catalysed by glucose-6-phosphate isomerase: pgi.
- D-Glucose 6-phosphate <=> 1D-myo-Inositol 3-phosphate (R07324, EC 5.5.1.4). Catalysed by myo-inositol-1-phosphate synthase: MBRA_15860.
- Glutathione <=> Cys-Gly. Glutathione + H2O <=> Cys-Gly + L-Glutamate (R00494, EC 3.4.19.13). Catalysed by gamma-glutamyltranspeptidase / glutathione hydrolase: ggtA (MBRA_21710).
- Cys-Gly <=> Glycine + L-Cysteine. Cys-Gly + H2O <=> L-Cysteine + Glycine (R00899, EC 3.4.11.1, 3.4.11.2). Catalysed by leucyl aminopeptidase: pepA_2 (MBRA_36080); aminopeptidase N: pepN (MBRA_33390).
- Glutathione <=> (5-L-Glutamyl)-L-amino acid. Glutathione + L-Amino acid <=> Cys-Gly + (5-L-Glutamyl)-L-amino acid (R01262, EC 2.3.2.2). Catalysed by gamma-glutamyltranspeptidase / glutathione hydrolase: ggtA.
- R-S-Glutathione <=> R-S-Cysteinylglycine. R-S-Glutathione + H2O <=> R-S-Cysteinylglycine + L-Glutamate (R03916, EC 2.3.2.2). Catalysed by gamma-glutamyltranspeptidase / glutathione hydrolase: ggtA.
- R-S-Cysteinylglycine <=> S-Substituted L-cysteine. R-S-Cysteinylglycine + H2O <=> S-Substituted L-cysteine + Glycine (R04951, EC 3.4.11.1, 3.4.11.2). Catalysed by leucyl aminopeptidase: pepA_2; aminopeptidase N: pepN.
- Glutathione disulfide <=> Glutathione. Hydrogen peroxide + 2 Glutathione <=> Glutathione disulfide + 2 H2O (R00274, EC 1.11.1.9). Catalysed by glutathione peroxidase: MBRA_21880.
- L-Fuculose 1-phosphate <=> Glycerone phosphate. L-Fuculose 1-phosphate <=> Glycerone phosphate + (S)-Lactaldehyde (R02262, EC 4.1.2.17). Catalysed by L-fuculose-phosphate aldolase: fucA, MBRA_43860.
- Nitroalkane <=> Nitrite. Ethylnitronate + Oxygen + Reduced FMN <=> Acetaldehyde + Nitrite + FMN + H2O (R00025, EC 1.13.12.16). Catalysed by nitronate monooxygenase: MBRA_17950, MBRA_44290, MBRA_46040, MBRA_51610.
- L-Asparagine <=> L-Aspartate. L-Asparagine + H2O <=> L-Aspartate + Ammonia (R00485, EC 3.5.1.1). Catalysed by L-asparaginase: ansA (MBRA_41880).
- L-Asparagine <=> L-Aspartate. ATP + L-Aspartate + L-Glutamine + H2O <=> AMP + Diphosphate + L-Asparagine + L-Glutamate (R00578, EC 6.3.5.4). Catalysed by asparagine synthase (glutamine-hydrolysing): asnB (MBRA_36200).
- ITP <=> IMP. ITP + H2O <=> IMP + Diphosphate (R00720, EC 3.6.1.66). Catalysed by XTP/dITP diphosphohydrolase: rdgB; nucleoside triphosphate diphosphatase: mazG.
- ITP <=> IDP. ATP + IDP <=> ADP + ITP (R00722, EC 2.7.4.6). Catalysed by nucleoside-diphosphate kinase: ndkA.
- Ethanol <=> Acetaldehyde. Ethanol + NADP+ <=> Acetaldehyde + NADPH + H+ (R00746, EC 1.1.1.2). Catalysed by alcohol dehydrogenase (NADP+): adhC2 (MBRA_49090).

This pathway is Metabolic pathways - Mycobacterium branderi.
KEGG pathway mbrd01100
